One subsystem of Lactobacillus johnsonii strain 117x (Tjmoutinho/Lactobacillus), a genome-scale metabolic model of Lactobacillus johnsonii: 6 reactions and 5 genes.
The model file names no subsystems; reactions are grouped by the subsystem or pathway that their identifiers have in BiGG, VMH, KEGG or MetaCyc, so a group may be only a fragment of its pathway.

1. ATP:thiamine diphosphotransferase, EC 2.7.6.2
   ATP + Thiamin ⇌ AMP + TPP + H+  (cytosol)
   Genes: 33959_._332_._peg_._1675

2. ATP:thiamin-phosphate phosphotransferase, EC 2.7.4.16
   ATP + H+ + Thiamine phosphate ⇌ ADP + TPP  (cytosol)
   Genes: 33959_._332_._peg_._1809

3. Thiamin hydrolase, EC 3.5.99.2
   H2O + Thiamin → H+ + Toxopyrimidine + 4-Methyl-5--2-hydroxyethyl-thiazole  (cytosol)
   Genes: 33959_._332_._peg_._1429

4. ATP:4-amino-5-hydroxymethyl-2-methylpyrimidine 5-phosphotransferase, EC 2.7.1.49
   ATP + Toxopyrimidine ⇌ ADP + H+ + 4-Amino-5-phosphomethyl-2-methylpyrimidine  (cytosol)
   Genes: 33959_._332_._peg_._1213

5. ATP:4-amino-2-methyl-5-phosphomethylpyrimidine phosphotransferase, EC 2.7.4.7
   ATP + H+ + 4-Amino-5-phosphomethyl-2-methylpyrimidine ⇌ ADP + 4-Amino-2-methyl-5-diphosphomethylpyrimidine  (cytosol)
   Genes: 33959_._332_._peg_._1213

6. 1-Deoxy-D-xylulose-5-phosphate pyruvate-lyase (carboxylating), EC 2.2.1.7
   Pyruvate + H+ + Glyceraldehyde3-phosphate → CO2 + 1-deoxy-D-xylulose5-phosphate  (cytosol)
   Genes: 33959_._332_._peg_._977

Subsystem: Thiamine metabolism